A KEGG organism pathway
Organism: Zymoseptoria tritici (Eukaryotes > Fungi > Ascomycetes > Dothideomycetes) (part 5 of 11)
Derived from the reference map by orthology, which does not show that the pathway is active here.

## Reaction sequence 69
(1) 1-Phosphatidyl-D-myo-inositol <=> (GlcNAc)1 (Ino-P)1. UDP-N-acetyl-D-glucosamine + 1-Phosphatidyl-D-myo-inositol <=> UDP + G00143 (R05916, EC 2.4.1.198). Catalysed by phosphatidylinositol N-acetylglucosaminyltransferase subunit A: MYCGRDRAFT_90977; phosphatidylinositol N-acetylglucosaminyltransferase subunit H: MYCGRDRAFT_28554; phosphatidylinositol N-acetylglucosaminyltransferase subunit C: MYCGRDRAFT_77760; phosphatidylinositol N-acetylglucosaminyltransferase subunit Q: MgGPI1 (MYCGRDRAFT_76905); phosphatidylinositol N-acetylglucosaminyltransferase subunit P: MYCGRDRAFT_19397; dolichol phosphate-mannose biosynthesis regulatory protein: MYCGRDRAFT_66624.
(2) (GlcNAc)1 (Ino-P)1 <=> (GlcN)1 (Ino-P)1. G00143 + H2O <=> G00144 + Acetate (R05917, EC 3.5.1.89). Catalysed by N-acetylglucosaminylphosphatidylinositol deacetylase: MYCGRDRAFT_84825.
(3) (GlcN)1 (Ino-P)1 <=> (GlcN)1 (Ino(acyl)-P)1. G00144 + Palmitoyl-CoA <=> G00145 + CoA (R05918, EC 2.3.-.-). Catalysed by glucosaminylphosphatidylinositol acyltransferase: MYCGRDRAFT_41120.
(4) (GlcN)1 (Ino(acyl)-P)1 <=> (GlcN)1 (Ino(acyl)-P)1 (Man)1. Dolichyl phosphate D-mannose + G00145 <=> Dolichyl phosphate + G00146 (R05919, EC 2.4.1.-). Catalysed by GPI mannosyltransferase 1 subunit M: MYCGRDRAFT_71994.
(5) (GlcN)1 (Ino(acyl)-P)1 (Man)1 <=> (GlcN)1 (Ino(acyl)-P)1 (Man)2. G00146 + Dolichyl phosphate D-mannose <=> G13128 + Dolichyl phosphate (R12350, EC 2.4.1.-). Catalysed by GPI mannosyltransferase 2: MYCGRDRAFT_39191.
(6) (GlcN)1 (Ino(acyl)-P)1 (Man)2 <=> (GlcN)1 (Ino(acyl)-P)1 (Man)2 (EtN)1 (P)1. G13128 + Phosphatidylethanolamine <=> G00148 + 1,2-Diacyl-sn-glycerol (R12351, EC 2.7.-.-). Catalysed by GPI ethanolamine phosphate transferase 1: MYCGRDRAFT_100344.
(7) (GlcN)1 (Ino(acyl)-P)1 (Man)2 (EtN)1 (P)1 <=> (GlcN)1 (Ino(acyl)-P)1 (Man)3 (EtN)1 (P)1. Dolichyl phosphate D-mannose + G00148 <=> Dolichyl phosphate + G00149 (R05922, EC 2.4.1.-). Catalysed by GPI mannosyltransferase 3: MYCGRDRAFT_88246.
(8) (GlcN)1 (Ino(acyl)-P)1 (Man)3 (EtN)1 (P)1 <=> (GlcN)1 (Ino(acyl)-P)1 (Man)3 (EtN)2 (P)2. Phosphatidylethanolamine + G00149 <=> 1,2-Diacyl-sn-glycerol + G13044 (R08107, EC 2.7.-.-). Catalysed by GPI ethanolamine phosphate transferase 2/3 subunit F: MYCGRDRAFT_89342; GPI ethanolamine phosphate transferase 3 subunit O: MYCGRDRAFT_69132.
(9) (GlcN)1 (Ino(acyl)-P)1 (Man)3 (EtN)2 (P)2 <=> (GlcN)1 (Ino(acyl)-P)1 (Man)3 (EtN)3 (P)3. Phosphatidylethanolamine + G13044 <=> 1,2-Diacyl-sn-glycerol + G13152 (R12702, EC 2.7.-.-). Catalysed by GPI ethanolamine phosphate transferase 2/3 subunit F: MYCGRDRAFT_89342; ethanolamine phosphate transferase 2 subunit G: MYCGRDRAFT_46584.

## Reaction sequence 70 (genes listed for only part of it)
(1) 5-Phospho-alpha-D-ribose 1-diphosphate + L-Glutamine <=> 5-Phosphoribosylamine. 5-Phosphoribosylamine + Diphosphate + L-Glutamate <=> L-Glutamine + 5-Phospho-alpha-D-ribose 1-diphosphate + H2O (R01072, EC 2.4.2.14). Catalysed by amidophosphoribosyltransferase: PUR (MYCGRDRAFT_100095).
(2) 5-Phosphoribosylamine <=> 5'-Phosphoribosylglycinamide. Reaction R04144. No gene is listed for this step.
(3) 5'-Phosphoribosylglycinamide <=> 5'-Phosphoribosyl-N-formylglycinamide. 10-Formyltetrahydrofolate + 5'-Phosphoribosylglycinamide <=> Tetrahydrofolate + 5'-Phosphoribosyl-N-formylglycinamide (R04325, EC 2.1.2.2). Catalysed by phosphoribosylglycinamide formyltransferase: MYCGRDRAFT_73624.
(4) 5'-Phosphoribosyl-N-formylglycinamide <=> 2-(Formamido)-N1-(5'-phosphoribosyl)acetamidine. ATP + 5'-Phosphoribosyl-N-formylglycinamide + L-Glutamine + H2O <=> ADP + Orthophosphate + 2-(Formamido)-N1-(5'-phosphoribosyl)acetamidine + L-Glutamate (R04463, EC 6.3.5.3). Catalysed by phosphoribosylformylglycinamidine synthase: MYCGRDRAFT_61816.
(5) 2-(Formamido)-N1-(5'-phosphoribosyl)acetamidine <=> Aminoimidazole ribotide. Reaction R04208. No gene is listed for this step.
(6) Aminoimidazole ribotide <=> 5-Carboxyamino-1-(5-phospho-D-ribosyl)imidazole. Reaction R07404. No gene is listed for this step.
(7) 5-Carboxyamino-1-(5-phospho-D-ribosyl)imidazole <=> 1-(5-Phospho-D-ribosyl)-5-amino-4-imidazolecarboxylate. Reaction R07405. No gene is listed for this step.
* Alternative to steps 6-7: Aminoimidazole ribotide <=> 1-(5-Phospho-D-ribosyl)-5-amino-4-imidazolecarboxylate. 1-(5-Phospho-D-ribosyl)-5-amino-4-imidazolecarboxylate <=> Aminoimidazole ribotide + CO2 (R04209, EC 4.1.1.21). Catalysed by phosphoribosylaminoimidazole carboxylase: MYCGRDRAFT_73277.
(8) 1-(5-Phospho-D-ribosyl)-5-amino-4-imidazolecarboxylate <=> 1-(5'-Phosphoribosyl)-5-amino-4-(N-succinocarboxamide)-imidazole. ATP + 1-(5-Phospho-D-ribosyl)-5-amino-4-imidazolecarboxylate + L-Aspartate <=> ADP + Orthophosphate + 1-(5'-Phosphoribosyl)-5-amino-4-(N-succinocarboxamide)-imidazole (R04591, EC 6.3.2.6). Catalysed by phosphoribosylaminoimidazole-succinocarboxamide synthase: MYCGRDRAFT_51218.
(9) 1-(5'-Phosphoribosyl)-5-amino-4-(N-succinocarboxamide)-imidazole <=> 1-(5'-Phosphoribosyl)-5-amino-4-imidazolecarboxamide. 1-(5'-Phosphoribosyl)-5-amino-4-(N-succinocarboxamide)-imidazole <=> Fumarate + 1-(5'-Phosphoribosyl)-5-amino-4-imidazolecarboxamide (R04559, EC 4.3.2.2). Catalysed by adenylosuccinate lyase: MYCGRDRAFT_103679.
(10) 1-(5'-Phosphoribosyl)-5-amino-4-imidazolecarboxamide <=> 1-(5'-Phosphoribosyl)-5-formamido-4-imidazolecarboxamide. 10-Formyltetrahydrofolate + 1-(5'-Phosphoribosyl)-5-amino-4-imidazolecarboxamide <=> Tetrahydrofolate + 1-(5'-Phosphoribosyl)-5-formamido-4-imidazolecarboxamide (R04560, EC 2.1.2.3). Catalysed by phosphoribosylaminoimidazolecarboxamide formyltransferase / IMP cyclohydrolase: MYCGRDRAFT_86784.
(11) 1-(5'-Phosphoribosyl)-5-formamido-4-imidazolecarboxamide <=> IMP. IMP + H2O <=> 1-(5'-Phosphoribosyl)-5-formamido-4-imidazolecarboxamide (R01127, EC 3.5.4.10). Catalysed by phosphoribosylaminoimidazolecarboxamide formyltransferase / IMP cyclohydrolase: MYCGRDRAFT_86784.

## Reaction sequence 71
(1) L-Glutamine <=> Carbamoyl phosphate. 2 ATP + L-Glutamine + HCO3- + H2O <=> 2 ADP + Orthophosphate + L-Glutamate + Carbamoyl phosphate (R00575, EC 6.3.5.5). Catalysed by carbamoyl-phosphate synthase large subunit: MYCGRDRAFT_109611; carbamoyl-phosphate synthase small subunit: MYCGRDRAFT_56782; carbamoyl-phosphate synthase / aspartate carbamoyltransferase: MYCGRDRAFT_110798.
(2) Carbamoyl phosphate <=> N-Carbamoyl-L-aspartate. Carbamoyl phosphate + L-Aspartate <=> Orthophosphate + N-Carbamoyl-L-aspartate (R01397, EC 2.1.3.2). Catalysed by carbamoyl-phosphate synthase / aspartate carbamoyltransferase: MYCGRDRAFT_110798.
(3) N-Carbamoyl-L-aspartate <=> (S)-Dihydroorotate. (S)-Dihydroorotate + H2O <=> N-Carbamoyl-L-aspartate (R01993, EC 3.5.2.3). Catalysed by dihydroorotase: MYCGRDRAFT_102184.
(4) (S)-Dihydroorotate <=> Orotate. (S)-Dihydroorotate + Fumarate <=> Orotate + Succinate (R01867, EC 1.3.98.1). Catalysed by dihydroorotate dehydrogenase (fumarate): MYCGRDRAFT_53893. Alternatively: (S)-Dihydroorotate + Quinone <=> Orotate + Hydroquinone (R01868, EC 1.3.5.2). Catalysed by dihydroorotate dehydrogenase: MYCGRDRAFT_72548.
(5) Orotate + 5-Phospho-alpha-D-ribose 1-diphosphate <=> Orotidine 5'-phosphate. Orotidine 5'-phosphate + Diphosphate <=> Orotate + 5-Phospho-alpha-D-ribose 1-diphosphate (R01870, EC 2.4.2.10). Catalysed by orotate phosphoribosyltransferase: MYCGRDRAFT_72564; uridine monophosphate synthetase: MYCGRDRAFT_68326.
(6) Orotidine 5'-phosphate <=> UMP. Orotidine 5'-phosphate <=> UMP + CO2 (R00965, EC 4.1.1.23). Catalysed by uridine monophosphate synthetase: MYCGRDRAFT_68326.

## Reaction sequence 72 (genes listed for only part of it)
(1) L-Methionine <=> S-Adenosyl-L-methionine. Orthophosphate + Diphosphate + S-Adenosyl-L-methionine <=> ATP + L-Methionine + H2O (R00177, EC 2.5.1.6). Catalysed by S-adenosylmethionine synthetase: MYCGRDRAFT_59773.
(2) S-Adenosyl-L-methionine <=> S-Adenosylmethioninamine. S-Adenosyl-L-methionine + H+ <=> S-Adenosylmethioninamine + CO2 (R00178, EC 4.1.1.50). Catalysed by S-adenosylmethionine decarboxylase: MYCGRDRAFT_110636.
(3) S-Adenosylmethioninamine <=> 5'-Methylthioadenosine. S-Adenosylmethioninamine + Putrescine <=> 5'-Methylthioadenosine + Spermidine (R01920, EC 2.5.1.16). Catalysed by spermidine synthase: MYCGRDRAFT_107360.
(4) 5'-Methylthioadenosine <=> 5-Methylthio-D-ribose. Reaction R01401. No gene is listed for this step.
(5) 5-Methylthio-D-ribose <=> S-Methyl-5-thio-D-ribose 1-phosphate. Reaction R04143. No gene is listed for this step.
* Alternative to steps 4-5: 5'-Methylthioadenosine <=> S-Methyl-5-thio-D-ribose 1-phosphate. 5'-Methylthioadenosine + Orthophosphate <=> Adenine + S-Methyl-5-thio-D-ribose 1-phosphate (R01402, EC 2.4.2.28). Catalysed by 5'-methylthioadenosine phosphorylase: MYCGRDRAFT_65810.
(6) S-Methyl-5-thio-D-ribose 1-phosphate <=> S-Methyl-5-thio-D-ribulose 1-phosphate (R04420, EC 5.3.1.23). Catalysed by methylthioribose-1-phosphate isomerase: MYCGRDRAFT_73955.
(7) S-Methyl-5-thio-D-ribulose 1-phosphate <=> 2,3-Diketo-5-methylthiopentyl-1-phosphate. S-Methyl-5-thio-D-ribulose 1-phosphate <=> 2,3-Diketo-5-methylthiopentyl-1-phosphate + H2O (R07392, EC 4.2.1.109). Catalysed by methylthioribulose-1-phosphate dehydratase: MYCGRDRAFT_71621.
(8) 2,3-Diketo-5-methylthiopentyl-1-phosphate <=> 2-Hydroxy-3-keto-5-methylthiopentenyl-1-phosphate. Reaction R07393. No gene is listed for this step.
(9) 2-Hydroxy-3-keto-5-methylthiopentenyl-1-phosphate <=> 1,2-Dihydroxy-5-(methylthio)pent-1-en-3-one. Reaction R07394. No gene is listed for this step.
* Alternative to steps 8-9: 2,3-Diketo-5-methylthiopentyl-1-phosphate <=> 1,2-Dihydroxy-5-(methylthio)pent-1-en-3-one. 2,3-Diketo-5-methylthiopentyl-1-phosphate + H2O <=> 1,2-Dihydroxy-5-(methylthio)pent-1-en-3-one + Orthophosphate (R07395, EC 3.1.3.77). Catalysed by enolase-phosphatase E1: MYCGRDRAFT_36370.
(10) 1,2-Dihydroxy-5-(methylthio)pent-1-en-3-one <=> 4-Methylthio-2-oxobutanoic acid. Reaction R07364. No gene is listed for this step.
(11) 4-Methylthio-2-oxobutanoic acid => L-Methionine. Reaction R07396 or R12507. No gene is listed for this step.

## Reaction sequence 73 (genes listed for only part of it)
(1) D-Ribulose 1,5-bisphosphate <=> 2-Phosphoglycolate + 3-Phospho-D-glycerate. Reaction R03140. No gene is listed for this step.
(2) 2-Phosphoglycolate <=> Glycolate. Reaction R01334. No gene is listed for this step.
(3) Glycolate + Oxygen <=> Glyoxylate + Hydrogen peroxide (R00475, EC 1.1.3.15). Catalysed by (S)-2-hydroxy-acid oxidase: MYCGRDRAFT_107194, MYCGRDRAFT_32337.
(4) Hydrogen peroxide => Oxygen. 2 Hydrogen peroxide <=> Oxygen + 2 H2O (R00009, EC 1.11.1.6). Catalysed by catalase: MYCGRDRAFT_42149, MYCGRDRAFT_85387, MYCGRDRAFT_98331.
(5) From the product of step 3: Glyoxylate + L-Glutamate <=> 2-Oxoglutarate + Glycine. Glycine + 2-Oxoglutarate <=> Glyoxylate + L-Glutamate (R00372, EC 2.6.1.44). Catalysed by alanine-glyoxylate transaminase / serine-glyoxylate transaminase / serine-pyruvate transaminase: MYCGRDRAFT_106396.
* Alternative to step 5: Glyoxylate <=> Glycine. L-Alanine + Glyoxylate <=> Pyruvate + Glycine (R00369, EC 2.6.1.44). Catalysed by alanine-glyoxylate transaminase / serine-glyoxylate transaminase / serine-pyruvate transaminase: MYCGRDRAFT_106396.
(6) Glycine <=> L-Serine. Reaction R00945 (MYCGRDRAFT_72901, MYCGRDRAFT_82700), as in step 1 of reaction sequence 27.
(7) L-Serine + Glyoxylate <=> Hydroxypyruvate + Glycine (R00588, EC 2.6.1.45). Catalysed by alanine-glyoxylate transaminase / serine-glyoxylate transaminase / serine-pyruvate transaminase: MYCGRDRAFT_106396.
(8) Hydroxypyruvate <=> D-Glycerate. D-Glycerate + NAD+ <=> Hydroxypyruvate + NADH + H+ (R01388, EC 1.1.1.26). Catalysed by glyoxylate reductase: MYCGRDRAFT_108615, MYCGRDRAFT_83867.
(9) D-Glycerate <=> 3-Phospho-D-glycerate. Reaction R01514. No gene is listed for this step.
(10) From the product of step 7: Glycine <=> Ammonia. Reaction R01221 (MYCGRDRAFT_69333, LPD1, MYCGRDRAFT_84158, MYCGRDRAFT_103362), as in step 4 of reaction sequence 36.

## Reaction sequence 74 (genes listed for only part of it)
(1) GTP <=> 2,5-Diamino-6-(5-phospho-D-ribosylamino)pyrimidin-4(3H)-one. GTP + 4 H2O <=> Formate + 2,5-Diamino-6-(5-phospho-D-ribosylamino)pyrimidin-4(3H)-one + 2 Orthophosphate (R00425, EC 3.5.4.25). Catalysed by GTP cyclohydrolase II: MYCGRDRAFT_31520.
(2) 2,5-Diamino-6-(5-phospho-D-ribosylamino)pyrimidin-4(3H)-one => 2,5-Diamino-6-(5-phospho-D-ribitylamino)pyrimidin-4(3H)-one. 2,5-Diamino-6-(5-phospho-D-ribosylamino)pyrimidin-4(3H)-one + NADH + H+ <=> 2,5-Diamino-6-(5-phospho-D-ribitylamino)pyrimidin-4(3H)-one + NAD+ (R09375, EC 1.1.1.302). Catalysed by 2,5-diamino-6-(ribosylamino)-4(3H)-pyrimidinone 5'-phosphate reductase: MYCGRDRAFT_32102. Alternatively: 2,5-Diamino-6-(5-phospho-D-ribosylamino)pyrimidin-4(3H)-one + NADPH + H+ <=> 2,5-Diamino-6-(5-phospho-D-ribitylamino)pyrimidin-4(3H)-one + NADP+ (R09376, EC 1.1.1.302). Catalysed by 2,5-diamino-6-(ribosylamino)-4(3H)-pyrimidinone 5'-phosphate reductase: MYCGRDRAFT_32102.
(3) 2,5-Diamino-6-(5-phospho-D-ribitylamino)pyrimidin-4(3H)-one <=> 5-Amino-6-(5'-phospho-D-ribitylamino)uracil. Reaction R09377. No gene is listed for this step.
(4) 5-Amino-6-(5'-phospho-D-ribitylamino)uracil <=> 5-Amino-6-(1-D-ribitylamino)uracil. Reaction R07280. No gene is listed for this step.
(5) New starting compound: D-Ribulose 5-phosphate <=> L-3,4-Dihydroxybutan-2-one 4-phosphate. D-Ribulose 5-phosphate <=> L-3,4-Dihydroxybutan-2-one 4-phosphate + Formate (R07281, EC 4.1.99.12). Catalysed by 3,4-dihydroxy 2-butanone 4-phosphate synthase: MYCGRDRAFT_103868.
(6) 5-Amino-6-(1-D-ribitylamino)uracil + L-3,4-Dihydroxybutan-2-one 4-phosphate <=> 6,7-Dimethyl-8-(D-ribityl)lumazine. 5-Amino-6-(1-D-ribitylamino)uracil + L-3,4-Dihydroxybutan-2-one 4-phosphate <=> 6,7-Dimethyl-8-(D-ribityl)lumazine + 2 H2O + Orthophosphate (R04457, EC 2.5.1.78). Catalysed by 6,7-dimethyl-8-ribityllumazine synthase: MYCGRDRAFT_73778.
(7) 6,7-Dimethyl-8-(D-ribityl)lumazine <=> Riboflavin. 2 6,7-Dimethyl-8-(D-ribityl)lumazine <=> Riboflavin + 5-Amino-6-(1-D-ribitylamino)uracil (R00066, EC 2.5.1.9). Catalysed by riboflavin synthase: MYCGRDRAFT_84472.
(8) Riboflavin <=> FMN. ATP + Riboflavin <=> ADP + FMN (R00549, EC 2.7.1.26). Catalysed by riboflavin kinase: MYCGRDRAFT_40195.
(9) FMN <=> FAD. ATP + FMN <=> Diphosphate + FAD (R00161, EC 2.7.7.2). Catalysed by FAD synthetase: MYCGRDRAFT_62649.

## Reaction sequence 75 (genes listed for only part of it)
(1) L-Glutamyl-tRNA(Glu) <=> (S)-4-Amino-5-oxopentanoate. Reaction R04109. No gene is listed for this step.
(2) (S)-4-Amino-5-oxopentanoate <=> 5-Aminolevulinate. Reaction R02272. No gene is listed for this step.
(3) 5-Aminolevulinate <=> Porphobilinogen. Reaction R00036 (MYCGRDRAFT_77532), as in step 2 of reaction sequence 14.
(4) Porphobilinogen <=> Hydroxymethylbilane. Reaction R00084 (MYCGRDRAFT_68361, MYCGRDRAFT_86044), as in step 3 of reaction sequence 14.
(5) Hydroxymethylbilane <=> Uroporphyrinogen III. Reaction R03165 (MYCGRDRAFT_93675), as in step 4 of reaction sequence 14.
(6) Uroporphyrinogen III <=> Precorrin 2. 2 S-Adenosyl-L-methionine + Uroporphyrinogen III <=> 2 S-Adenosyl-L-homocysteine + Precorrin 2 (R03194, EC 2.1.1.107). Catalysed by uroporphyrin-III C-methyltransferase: MYCGRDRAFT_101849.
(7) Precorrin 2 <=> Sirohydrochlorin. Precorrin 2 + NAD+ <=> Sirohydrochlorin + NADH + H+ (R03947, EC 1.3.1.76). Catalysed by precorrin-2 dehydrogenase / sirohydrochlorin ferrochelatase: MYCGRDRAFT_76564.
(8) Sirohydrochlorin <=> Siroheme. Siroheme + 2 H+ <=> Fe2+ + Sirohydrochlorin (R02864, EC 4.99.1.4). Catalysed by precorrin-2 dehydrogenase / sirohydrochlorin ferrochelatase: MYCGRDRAFT_76564.

## Reaction sequence 76 (genes listed for only part of it)
(1) L-Glutamyl-tRNA(Glu) <=> (S)-4-Amino-5-oxopentanoate. Reaction R04109. No gene is listed for this step.
(2) (S)-4-Amino-5-oxopentanoate <=> 5-Aminolevulinate. Reaction R02272. No gene is listed for this step.
(3) 5-Aminolevulinate <=> Porphobilinogen. Reaction R00036 (MYCGRDRAFT_77532), as in step 2 of reaction sequence 14.
(4) Porphobilinogen <=> Hydroxymethylbilane. Reaction R00084 (MYCGRDRAFT_68361, MYCGRDRAFT_86044), as in step 3 of reaction sequence 14.
(5) Hydroxymethylbilane <=> Uroporphyrinogen III. Reaction R03165 (MYCGRDRAFT_93675), as in step 4 of reaction sequence 14.
(6) Uroporphyrinogen III <=> Coproporphyrinogen III. Reaction R03197 (MYCGRDRAFT_100065), as in step 5 of reaction sequence 14.
(7) Coproporphyrinogen III <=> Coproporphyrin III. Coproporphyrinogen III + 3 Oxygen <=> Coproporphyrin III + 3 Hydrogen peroxide (R04178, EC 1.3.3.15). Catalysed by protoporphyrinogen/coproporphyrinogen III oxidase: MYCGRDRAFT_43963.
(8) Coproporphyrin III <=> Fe-coproporphyrin III. Fe-coproporphyrin III + 2 H+ <=> Coproporphyrin III + Fe2+ (R11329, EC 4.99.1.9). Catalysed by protoporphyrin/coproporphyrin ferrochelatase: MYCGRDRAFT_108472.
(9) Fe-coproporphyrin III <=> Heme. Reaction R11522. No gene is listed for this step.

## Reaction sequence 77 (genes listed for only part of it)
(1) Xanthine <=> Urate. Reaction R02103 (MYCGRDRAFT_53902), as in step 7 of reaction sequence 15. Alternatively: Reaction R02107 (MYCGRDRAFT_53902), as in step 7 of reaction sequence 15.
(2) Urate <=> 5-Hydroxyisourate. Urate + Oxygen + H2O <=> 5-Hydroxyisourate + Hydrogen peroxide (R02106, EC 1.7.3.3). Catalysed by urate oxidase: MYCGRDRAFT_70045.
(3) 5-Hydroxyisourate <=> 5-Hydroxy-2-oxo-4-ureido-2,5-dihydro-1H-imidazole-5-carboxylate. 5-Hydroxyisourate + H2O <=> 5-Hydroxy-2-oxo-4-ureido-2,5-dihydro-1H-imidazole-5-carboxylate (R06601, EC 3.5.2.17). Catalysed by 5-hydroxyisourate hydrolase: MYCGRDRAFT_65081.
(4) 5-Hydroxy-2-oxo-4-ureido-2,5-dihydro-1H-imidazole-5-carboxylate <=> (S)-Allantoin. Reaction R06604. No gene is listed for this step.
(5) (S)-Allantoin <=> Allantoate. (S)-Allantoin + H2O <=> Allantoate (R02425, EC 3.5.2.5). Catalysed by allantoinase: MYCGRDRAFT_44026.
(6) Allantoate <=> Urea. Reaction R02422. No gene is listed for this step.

## Reaction sequence 78 (genes listed for only part of it)
(1) Glycine + NAD+ <=> ADP-5-ethyl-4-methylthiazole-2-carboxylate. NAD+ + Glycine + [Protein]-L-cysteine <=> ADP-5-ethyl-4-methylthiazole-2-carboxylate + Nicotinamide + [Protein]-dehydroalanine + 3 H2O (R10685, EC 2.4.2.60). Catalysed by cysteine-dependent adenosine diphosphate thiazole synthase: MYCGRDRAFT_44262.
(2) ADP-5-ethyl-4-methylthiazole-2-carboxylate <=> 2-(2-Carboxy-4-methylthiazol-5-yl)ethyl phosphate. Reaction R10711. No gene is listed for this step.
(3) New starting compound: Aminoimidazole ribotide <=> 4-Amino-2-methyl-5-(phosphooxymethyl)pyrimidine. Reaction R03472. No gene is listed for this step.
(4) 4-Amino-2-methyl-5-(phosphooxymethyl)pyrimidine <=> 4-Amino-5-hydroxymethyl-2-methylpyrimidine diphosphate. ATP + 4-Amino-2-methyl-5-(phosphooxymethyl)pyrimidine <=> ADP + 4-Amino-5-hydroxymethyl-2-methylpyrimidine diphosphate (R04509, EC 2.7.4.7). Catalysed by hydroxymethylpyrimidine/phosphomethylpyrimidine kinase / thiaminase: MYCGRDRAFT_67878.
(5) 4-Amino-5-hydroxymethyl-2-methylpyrimidine diphosphate + 2-(2-Carboxy-4-methylthiazol-5-yl)ethyl phosphate <=> Thiamin monophosphate. 4-Amino-5-hydroxymethyl-2-methylpyrimidine diphosphate + 2-(2-Carboxy-4-methylthiazol-5-yl)ethyl phosphate <=> Thiamin monophosphate + Diphosphate + CO2 (R10712, EC 2.5.1.3). Catalysed by thiamine-phosphate diphosphorylase / hydroxyethylthiazole kinase: MYCGRDRAFT_69865.
(6) Thiamin monophosphate <=> Thiamine. Thiamin monophosphate + H2O <=> Thiamine + Orthophosphate (R02135, EC 3.1.3.1, 3.1.3.100, 3.1.3.2). Catalysed by alkaline phosphatase: MYCGRDRAFT_33425; acid phosphatase: MYCGRDRAFT_109391, MYCGRDRAFT_68972, MYCGRDRAFT_70454; low molecular weight phosphotyrosine protein phosphatase: PTPL-1 (MYCGRDRAFT_31289); thiamine phosphate phosphatase / amino-HMP aminohydrolase: MYCGRDRAFT_74145.
(7) Thiamine <=> Thiamin diphosphate. ATP + Thiamine <=> AMP + Thiamin diphosphate (R00619, EC 2.7.6.2). Catalysed by thiamine pyrophosphokinase: MYCGRDRAFT_17404.

## Reaction sequence 79 (genes listed for only part of it)
(1) L-Glutamate <=> N-Acetyl-L-glutamate. Acetyl-CoA + L-Glutamate <=> CoA + N-Acetyl-L-glutamate (R00259, EC 2.3.1.1). Catalysed by amino-acid N-acetyltransferase: MYCGRDRAFT_71564; glutamate N-acetyltransferase / amino-acid N-acetyltransferase: MYCGRDRAFT_100901.
(2) N-Acetyl-L-glutamate <=> N-Acetyl-L-glutamate 5-phosphate. Reaction R02649. No gene is listed for this step.
(3) N-Acetyl-L-glutamate 5-phosphate <=> N-Acetyl-L-glutamate 5-semialdehyde. Reaction R03443. No gene is listed for this step.
(4) N-Acetyl-L-glutamate 5-semialdehyde <=> N-Acetylornithine. N-Acetylornithine + 2-Oxoglutarate <=> N-Acetyl-L-glutamate 5-semialdehyde + L-Glutamate (R02283, EC 2.6.1.11). Catalysed by acetylornithine aminotransferase: MYCGRDRAFT_84117.
(5) N-Acetylornithine <=> L-Ornithine. N-Acetylornithine + H2O <=> Acetate + L-Ornithine (R00669, EC 3.5.1.16). Catalysed by acetylornithine deacetylase: MYCGRDRAFT_45102. Alternatively: N-Acetylornithine + L-Glutamate <=> L-Ornithine + N-Acetyl-L-glutamate (R02282, EC 2.3.1.35). Catalysed by glutamate N-acetyltransferase / amino-acid N-acetyltransferase: MYCGRDRAFT_100901.

## Reaction sequence 80 (genes listed for only part of it)
(1) D-Glucose 1-phosphate <=> UDP-glucose. Reaction R00289 (MYCGRDRAFT_64960), as in step 3 of reaction sequence 50.
(2) UDP-glucose <=> UDP-glucuronate. UDP-glucose + H2O + 2 NAD+ <=> UDP-glucuronate + 2 NADH + 2 H+ (R00286, EC 1.1.1.22). Catalysed by UDPglucose 6-dehydrogenase: MYCGRDRAFT_75829.
(3) UDP-glucuronate <=> beta-D-Glucuronoside. Reaction R01383. No gene is listed for this step.
(4) beta-D-Glucuronoside <=> D-Glucuronate. Reaction R01478. No gene is listed for this step.
(5) D-Glucuronate <=> L-Gulonate. L-Gulonate + NADP+ <=> D-Glucuronate + NADPH + H+ (R01481, EC 1.1.1.2). Catalysed by alcohol dehydrogenase (NADP+): MYCGRDRAFT_102276, MYCGRDRAFT_102842, MYCGRDRAFT_31826, MYCGRDRAFT_32282, MYCGRDRAFT_70497, MYCGRDRAFT_86225.
(6) L-Gulonate <=> L-Gulono-1,4-lactone. L-Gulono-1,4-lactone + H2O <=> L-Gulonate (R02933, EC 3.1.1.17). Catalysed by gluconolactonase: MYCGRDRAFT_17006, MYCGRDRAFT_43806.
(7) L-Gulono-1,4-lactone => Ascorbate. Reaction R03184 then R00647 or R10053. No gene is listed for this step.

## Reaction sequence 81 (genes listed for only part of it)
(1) L-Tyrosine <=> 3-(4-Hydroxyphenyl)pyruvate. Reaction R00734 (MYCGRDRAFT_65750, MYCGRDRAFT_100367, MYCGRDRAFT_100271, MYCGRDRAFT_53498), as in step 3 of reaction sequence 46.
(2) 3-(4-Hydroxyphenyl)pyruvate <=> Homogentisate. 3-(4-Hydroxyphenyl)pyruvate + Oxygen <=> Homogentisate + CO2 (R02521, EC 1.13.11.27). Catalysed by 4-hydroxyphenylpyruvate dioxygenase: MYCGRDRAFT_72272.
(3) Homogentisate <=> 4-Maleylacetoacetate. Homogentisate + Oxygen <=> 4-Maleylacetoacetate (R02519, EC 1.13.11.5). Catalysed by homogentisate 1,2-dioxygenase: MYCGRDRAFT_67509.
(4) 4-Maleylacetoacetate <=> 4-Fumarylacetoacetate. Reaction R03181. No gene is listed for this step.
(5) 4-Fumarylacetoacetate <=> Acetoacetate + Fumarate. Acetoacetate + Fumarate <=> 4-Fumarylacetoacetate + H2O (R01364, EC 3.7.1.2). Catalysed by fumarylacetoacetase: MYCGRDRAFT_44213, MYCGRDRAFT_98885.

## Reaction sequence 82 (genes listed for only part of it)
(1) Pantothenate <=> D-4'-Phosphopantothenate. ATP + Pantothenate <=> ADP + D-4'-Phosphopantothenate (R03018, EC 2.7.1.33). Catalysed by type II pantothenate kinase: MYCGRDRAFT_69324.
(2) D-4'-Phosphopantothenate <=> (R)-4'-Phosphopantothenoyl-L-cysteine. ATP + D-4'-Phosphopantothenate + L-Cysteine <=> AMP + Diphosphate + (R)-4'-Phosphopantothenoyl-L-cysteine (R04230, EC 6.3.2.51). Catalysed by phosphopantothenate---cysteine ligase (ATP): MYCGRDRAFT_88465.
(3) (R)-4'-Phosphopantothenoyl-L-cysteine <=> Pantetheine 4'-phosphate. (R)-4'-Phosphopantothenoyl-L-cysteine <=> Pantetheine 4'-phosphate + CO2 (R03269, EC 4.1.1.36). Catalysed by phosphopantothenoylcysteine decarboxylase: MYCGRDRAFT_17882.
(4) Pantetheine 4'-phosphate <=> Dephospho-CoA. Reaction R03035. No gene is listed for this step.
(5) Dephospho-CoA <=> CoA. ATP + Dephospho-CoA <=> ADP + CoA (R00130, EC 2.7.1.24). Catalysed by dephospho-CoA kinase: MYCGRDRAFT_87220.

## Reaction sequence 83 (genes listed for only part of it)
(1) (6Z,9Z,12Z,15Z,18Z,21Z)-Tetracosahexaenoyl-CoA => (2E,6Z,9Z,12Z,15Z,18Z,21Z)-Tetracosaheptaenoyl-CoA. (6Z,9Z,12Z,15Z,18Z,21Z)-Tetracosahexaenoyl-CoA + Oxygen <=> (2E,6Z,9Z,12Z,15Z,18Z,21Z)-Tetracosaheptaenoyl-CoA + Hydrogen peroxide (R07934, EC 1.3.3.6). Catalysed by acyl-CoA oxidase: MYCGRDRAFT_40497, MYCGRDRAFT_50735.
(2) (2E,6Z,9Z,12Z,15Z,18Z,21Z)-Tetracosaheptaenoyl-CoA => (3R,6Z,9Z,12Z,15Z,18Z,21Z)-3-Hydroxytetracosahexaenoyl-CoA. Reaction R07935. No gene is listed for this step.
(3) (3R,6Z,9Z,12Z,15Z,18Z,21Z)-3-Hydroxytetracosahexaenoyl-CoA => (6Z,9Z,12Z,15Z,18Z,21Z)-3-Oxotetracosahexaenoyl-CoA. Reaction R07936. No gene is listed for this step.
(4) (6Z,9Z,12Z,15Z,18Z,21Z)-3-Oxotetracosahexaenoyl-CoA => (4Z,7Z,10Z,13Z,16Z,19Z)-Docosahexaenoyl-CoA. (4Z,7Z,10Z,13Z,16Z,19Z)-Docosahexaenoyl-CoA + Acetyl-CoA <=> CoA + (6Z,9Z,12Z,15Z,18Z,21Z)-3-Oxotetracosahexaenoyl-CoA (R07937, EC 2.3.1.16, 2.3.1.176). Catalysed by acetyl-CoA acyltransferase 1: TH1, TH2, TH3; sterol carrier protein 2: MYCGRDRAFT_97115, MYCGRDRAFT_98156.
(5) New starting compound: (6Z,9Z,12Z,15Z,18Z)-Tetracosapentaenoyl-CoA => (2E,6Z,9Z,12Z,15Z,18Z)-Tetracosahexaenoyl-CoA. (6Z,9Z,12Z,15Z,18Z)-Tetracosapentaenoyl-CoA + Oxygen <=> (2E,6Z,9Z,12Z,15Z,18Z)-Tetracosahexaenoyl-CoA + Hydrogen peroxide (R07950, EC 1.3.3.6). Catalysed by acyl-CoA oxidase: MYCGRDRAFT_40497, MYCGRDRAFT_50735.
(6) (2E,6Z,9Z,12Z,15Z,18Z)-Tetracosahexaenoyl-CoA => (3R,6Z,9Z,12Z,15Z,18Z)-3-Hydroxytetracosapentaenoyl-CoA. Reaction R07951. No gene is listed for this step.
(7) (3R,6Z,9Z,12Z,15Z,18Z)-3-Hydroxytetracosapentaenoyl-CoA => (6Z,9Z,12Z,15Z,18Z)-3-Oxotetracosapentaenoyl-CoA. Reaction R07952. No gene is listed for this step.
(8) (6Z,9Z,12Z,15Z,18Z)-3-Oxotetracosapentaenoyl-CoA => (4Z,7Z,10Z,13Z,16Z)-Docosapentaenoyl-CoA. (4Z,7Z,10Z,13Z,16Z)-Docosapentaenoyl-CoA + Acetyl-CoA <=> CoA + (6Z,9Z,12Z,15Z,18Z)-3-Oxotetracosapentaenoyl-CoA (R07953, EC 2.3.1.16, 2.3.1.176). Catalysed by acetyl-CoA acyltransferase 1: TH1, TH2, TH3; sterol carrier protein 2: MYCGRDRAFT_97115, MYCGRDRAFT_98156.

## Reaction sequence 84 (genes listed for only part of it)
(1) GTP <=> (8S)-3',8-Cyclo-7,8-dihydroguanosine 5'-triphosphate. GTP + S-Adenosyl-L-methionine + Reduced acceptor <=> (8S)-3',8-Cyclo-7,8-dihydroguanosine 5'-triphosphate + 5'-Deoxyadenosine + L-Methionine + Acceptor (R09394, EC 4.1.99.22). Catalysed by GTP 3',8-cyclase: MYCGRDRAFT_84898.
(2) (8S)-3',8-Cyclo-7,8-dihydroguanosine 5'-triphosphate <=> Precursor Z. Reaction R11372. No gene is listed for this step.
(3) Precursor Z <=> Molybdopterin. Precursor Z + 2 Thiocarboxy-[sulfur-carrier protein] <=> Molybdopterin + 2 Sulfur-carrier protein (R09395, EC 2.8.1.12). Catalysed by molybdopterin synthase catalytic subunit: MYCGRDRAFT_111715.
(4) Molybdopterin <=> Adenylated molybdopterin. ATP + Molybdopterin <=> Diphosphate + Adenylated molybdopterin (R09726, EC 2.7.7.75). Catalysed by gephyrin: MYCGRDRAFT_47591.
(5) Adenylated molybdopterin <=> Molybdoenzyme molybdenum cofactor. Adenylated molybdopterin + Molybdate <=> Molybdoenzyme molybdenum cofactor + AMP + H2O (R09735, EC 2.10.1.1). Catalysed by gephyrin: MYCGRDRAFT_47591.

## Reaction sequence 85 (genes listed for only part of it)
(1) Betaine <=> N,N-Dimethylglycine. Reaction R13016. No gene is listed for this step.

The pathway described above: Metabolic pathways - Zymoseptoria tritici
KEGG pathway ztr01100
